One subsystem of iMiceBrain_APOE_annotated_FINAL (BaloniLab/iMiceBrain), a genome-scale metabolic model of Mus musculus: 10 reactions and 15 genes.

reaction | equation | compartment | EC | gene rule | PMID
Aspartate 1-decarboxylase | H+ + L-Aspartate -> CO2 + Beta-Alanine | cytoplasm | 4.1.1.11, 4.1.1.15 | Gad1 | -
L-Histidine:beta-alanine ligase (AMP-forming) Alanine and aspartate metabolism / Histidine metabolism / beta-Alanine metabolism EC:6.3.2.11 | ATP + L-Histidine + Beta-Alanine -> H+ + Diphosphate + AMP + Carnosine | cytoplasm | - | Carns1 | -
Nalpha-(beta-alanyl)-L-histidine hydrolase IR | H2O + Carnosine -> L-Histidine + Beta-Alanine | cytoplasm | - | Cndp1 or Cndp2 | -
3-Aminopropanoate:2-oxoglutarate aminotransferase (m) | 2-Oxoglutarate + Beta-Alanine <-> L-Glutamate + 3-Oxopropanoate | mitochondrion | 2.6.1.19, 2.6.1.55 | Abat | -
Spermine oxidase | H2O + Oxygen + Spermine -> Hydrogen Peroxide + Beta-Aminopropion Aldehyde + Spermidine | cytoplasm | - | - | -
Aldehyde Dehydrogenase (NAD+) | H2O + NADP+ + Beta-Aminopropion Aldehyde -> 2 H+ + NADPH + Beta-Alanine | cytoplasm | - | Aldh3a2 or Aldh2 or Aldh1b1 or Aldh9a1 or Aldh7a1 | -
Beta-Aminopropion aldehyde NAD+ oxidoreductase | H2O + NAD+ + Beta-Aminopropion Aldehyde -> 2 H+ + NADH + Beta-Alanine | cytoplasm | - | Aldh1a2 or Aldh7a1 or Aldh1a1 or Aldh3a2 or Aldh9a1 | -
Spermidine:(acceptor) oxidoreductase | H2O + Oxygen + Spermidine -> Hydrogen Peroxide + Trimethylenediaminium + 4-Aminobutanal | cytoplasm | - | - | -
1,3-Diaminopropane:oxygen oxidoreductase (deaminating) | H2O + Oxygen + Trimethylenediaminium -> Hydrogen Peroxide + Ammonium + Beta-Aminopropion Aldehyde | cytoplasm | - | Aoc3 or Aoc1 or Aoc2 | -
Aminobutyraldehyde dehydrogenase | H2O + NAD+ + 4-Aminobutanal -> 2 H+ + NADH + 4-Aminobutanoate | cytoplasm | 1.2.1.-, 1.2.1.19, 1.2.1.3 | Aldh9a1 | -

Subsystem: Beta-Alanine metabolism